m9-EX_glc__D_e:10.0-EX_o2_e:0.0Context_Model (extrevaro/e-merlin): Histidine metabolism
Organism: Escherichia coli str. K-12 substr. MG1655
10 reactions and 9 genes.
The model file names no subsystems; reactions are grouped by the subsystem or pathway that their identifiers have in BiGG, VMH, KEGG or MetaCyc, so a group may be only a fragment of its pathway.

- ATP C10H12N5O13P3 + Alpha-D-Ribose 5-phosphate <-> AMP C10H12N5O7P + H+ + 5-Phospho-alpha-D-ribose 1-diphosphate in the cytosol. Phosphoribosylpyrophosphate synthetase (EC 2.7.6.1), encoded by prs [b1207].
- ATP C10H12N5O13P3 + 5-Phospho-alpha-D-ribose 1-diphosphate -> Diphosphate + 1-(5-Phosphoribosyl)-ATP in the cytosol. ATP phosphoribosyltransferase (EC 2.4.2.17), encoded by hisG [b2019].
- H2O + 1-(5-Phosphoribosyl)-ATP -> H+ + Diphosphate + 1-(5-Phosphoribosyl)-AMP in the cytosol. Phosphoribosyl-ATP pyrophosphatase (EC 3.6.1.31), encoded by hisI [b2026].
- H2O + 1-(5-Phosphoribosyl)-AMP -> 1-(5-Phosphoribosyl)-5-[(5-phosphoribosylamino)methylideneamino]imidazole-4-carboxamide in the cytosol. Phosphoribosyl-AMP cyclohydrolase (EC 3.5.4.19), encoded by hisI [b2026].
- 1-(5-Phosphoribosyl)-5-[(5-phosphoribosylamino)methylideneamino]imidazole-4-carboxamide <-> 5-[(5-phospho-1-deoxyribulos-1-ylamino)methylideneamino]-1-(5-phosphoribosyl)imidazole-4-carboxamide in the cytosol. 1-(5-phosphoribosyl)-5-[(5-phosphoribosylamino)methylideneamino)imidazole-4-carboxamide isomerase (EC 5.3.1.16), encoded by hisA [b2024].
- L-Glutamine + 5-[(5-phospho-1-deoxyribulos-1-ylamino)methylideneamino]-1-(5-phosphoribosyl)imidazole-4-carboxamide -> 5-Amino-1-(5-Phospho-D-ribosyl)imidazole-4-carboxamide + L-Glutamate + D-erythro-1-(Imidazol-4-yl)glycerol 3-phosphate + H+ in the cytosol. Imidazole-glycerol-3-phosphate synthase (EC 2.4.2.-, 4.1.3.-, 4.3.2.), encoded by hisH [b2023] and hisF [b2025].
- D-erythro-1-(Imidazol-4-yl)glycerol 3-phosphate -> H2O + 3-(Imidazol-4-yl)-2-oxopropyl phosphate in the cytosol. Imidazoleglycerol-phosphate dehydratase (EC 4.2.1.19), encoded by hisB [b2022].
- L-Glutamate + 3-(Imidazol-4-yl)-2-oxopropyl phosphate -> 2-Oxoglutarate + L-Histidinol phosphate in the cytosol. Histidinol-phosphate transaminase (EC 2.6.1.9), encoded by hisC [b2021].
- H2O + L-Histidinol phosphate -> L-Histidinol + Phosphate in the cytosol. Histidinol-phosphatase (EC 3.1.3.15), encoded by hisB [b2022].
- H2O + L-Histidinol + 2 NAD+ -> 3 H+ + L-Histidine + 2 NADH in the cytosol. Histidinol dehydrogenase (EC 1.1.1.23), encoded by hisD [b2020].

Genes: hisG, hisD, hisB, hisC, hisH, hisF, hisI, hisA, prs